One subsystem of model (BioSystemsUM/merlinv4_paper), a genome-scale metabolic model of an organism or community that the file does not name: 6 reactions and 5 genes.
The model file names no subsystems; reactions are grouped by the subsystem or pathway that their identifiers have in BiGG, VMH, KEGG or MetaCyc, so a group may be only a fragment of its pathway.

- 2-Dehydro-3-deoxy-D-arabino-heptonate 7-phosphate_null -> Phosphate_HPO4 + 3-Dehydroquinate_null in the 9. 2-Dehydro-3-deoxy-D-arabino-heptonate7-phosphate=>Phosphate+3-Dehydroquinate (EC 4.2.3.4), encoded by CRv4_Au5_s8_g14841_t1.
- H+_H + Prephenate_C10H8O6 -> H2O H2O_H2O + CO2 CO2_CO2 + Phenylpyruvate_C9H7O3 in the 3. H++Prephenate=>H2OH2O+CO2CO2+Phenylpyruvate (EC 4.2.1.51, 4.2.1.91), encoded by CRv4_Au5_s6_g12632_t1.
- 2-Oxoglutarate_C5H4O5 + L-Phenylalanine_C9H11NO2 <-> L-Glutamate_C5H8NO4 + Phenylpyruvate_C9H7O3 in the 3. 2-Oxoglutarate+L-Phenylalanine<=>L-Glutamate+Phenylpyruvate (EC 2.6.1.5, 2.6.1.1, 2.6.1.57, 2.6.1.9), encoded by CRv4_Au5_s1_g2264_t1.
- 3-(4-Hydroxyphenyl)pyruvate_C9H7O4 + L-Glutamate_C5H8NO4 <-> L-Tyrosine_C9H11NO3 + 2-Oxoglutarate_C5H4O5 in the 3. 3-(4-Hydroxyphenyl)pyruvate+L-Glutamate<=>L-Tyrosine+2-Oxoglutarate (EC 2.6.1.5, 2.6.1.1, 2.6.1.57, 2.6.1.9), encoded by CRv4_Au5_s1_g2264_t1.
- L-Tyrosine_C9H11NO3 + 2-Oxoglutarate_C5H4O5 <-> 3-(4-Hydroxyphenyl)pyruvate_C9H7O4 + L-Glutamate_C5H8NO4 in the 3. L-Tyrosine+2-Oxoglutarate<=>3-(4-Hydroxyphenyl)pyruvate+L-Glutamate (EC 2.6.1.5, 2.6.1.1, 2.6.1.57, 2.6.1.9), encoded by CRv4_Au5_s2_g8757_t1.
- H+_H + 1-(2-Carboxyphenylamino)-1-deoxy-D-ribulose 5-phosphate_null -> C'-(3-Indolyl)-glycerol 3-phosphate_null + H2O H2O_H2O + CO2 CO2_CO2 in the 9. H++1-(2-Carboxyphenylamino)-1-deoxy-D-ribulose5-phosphate=>C'-(3-Indolyl)-glycerol3-phosphate+H2OH2O+CO2CO2 (EC 4.1.1.48), encoded by CRv4_Au5_s13_g5106_t1.

Subsystem: Tyrosine, Tryptophan, and Phenylalanine Metabolism